Folate biosynthesis in Limosilactobacillus oris DSM 4864
Subsystem of Lactobacillus oris DSM 4864 (Tjmoutinho/Lactobacillus), a genome-scale metabolic model of Limosilactobacillus oris DSM 4864. It holds 4 reactions and 2 genes.
The model file names no subsystems; reactions are grouped by the subsystem or pathway that their identifiers have in BiGG, VMH, KEGG or MetaCyc, so a group may be only a fragment of its pathway.

- NADH + H+ + Dihydrobiopterin <=> NAD + Tetrahydrobiopterin in the cytosol. 5,6,7,8-tetrahydrobiopterin:NAD+ oxidoreductase (EC 1.5.1.34, 1.6.99.7), encoded by 1423779_._3_._peg_._1032.
- NADPH + H+ + Dihydrobiopterin <=> NADP + Tetrahydrobiopterin in the cytosol. 5,6,7,8-tetrahydrobiopterin:NADP+ oxidoreductase (EC 1.5.1.34), encoded by 1423779_._3_._peg_._1032.
- ATP + L-Glutamate + Dihydropteroate => ADP + Phosphate + H+ + Dihydrofolate in the cytosol. 7,8-dihydropteroate:L-glutamate ligase (ADP-forming) (EC 6.3.2.12, 6.3.2.17), encoded by 1423779_._3_._peg_._1190 and 1423779_._3_._peg_._1190.
- ATP + L-Glutamate + Tetrahydrofolate => ADP + Phosphate + H+ + THF-L-glutamate in the cytosol. Tetrahydrofolate:L-glutamate gamma-ligase (ADP-forming) (EC 6.3.2.17), encoded by 1423779_._3_._peg_._1190 and 1423779_._3_._peg_._1190.